Gut microbiome atlas model msp_0280: Limonene and pinene degradation
Organism: Sutterella wadsworthensis 2 (metagenomic species pangenome msp_0280)
3 reactions.
The model file names no subsystems; reactions are grouped by the subsystem or pathway that their identifiers have in BiGG, VMH, KEGG or MetaCyc, so a group may be only a fragment of its pathway.

- H2O + NAD + Perillaldehyde => NADH + 2 H+ + Perillic acid in the cytosol. Aldehyde:NAD+ oxidoreductase (EC 1.2.1.3), no gene assigned.
- H2O + cis-2-Methyl-5-isopropylhexa-2,5-dienoyl-CoA <=> 3-Hydroxy-2,6-dimethyl-5-methylene-heptanoyl-CoA in the cytosol. cis-2-Methyl-5-isopropylhexa-2,5-dienoyl-CoA hydro-lyase (EC 4.2.1.17), no gene assigned.
- H2O + trans-2-Methyl-5-isopropylhexa-2,5-dienoyl-CoA <=> 3-Hydroxy-2,6-dimethyl-5-methylene-heptanoyl-CoA in the cytosol. trans-2-Methyl-5-isopropylhexa-2,5-dienoyl-CoA hydro-lyase (EC 4.2.1.17), no gene assigned.